Drug metabolism in Escherichia coli DEC11C
Subsystem of AGORA2 Escherichia coli DEC11C, a genome-scale metabolic model of Escherichia coli DEC11C, version 2.01. It holds 182 reactions and 2 genes.

- 1-hydroxy S-ibuprofen-glucuronide + H2O -> 1-hydroxy S-ibuprofen + D-glucuronate + H+ in the cytosol. 1-hydroxy S-ibuprofen beta-glucuronidase, encoded by 868188.3.1960_56.peg.
- 1-OH-midazolam-glucuronide + H2O -> 1-OH-midazolam + D-glucuronate in the cytosol. 1-OH-midazolam-glucuronide beta-glucuronidase, encoded by 868188.3.1960_56.peg.
- 2-hydroxy-atorvastatin-acyl-glucuronide + H2O -> 2-hydroxy-atorvastatin-acid / ortho-hydroxy-atorvastatin acid + D-glucuronate + H+ in the cytosol. 2-hydroxy-atorvastatin-acyl-glucuronide beta-glucuronidase, encoded by 868188.3.1960_56.peg.
- 2-hydroxy-atorvastatin-lactone-glucuronide + H2O -> 2-hydroxy-atorvastatin-lactone / ortho-hydroxy-atorvastatin lactone + D-glucuronate in the cytosol. 2-hydroxy-atorvastatin-lactone-glucuronide beta-glucuronidase, encoded by 868188.3.1960_56.peg.
- 2-hydroxy S-ibuprofen-glucuronide + H2O -> 2-hydroxy-S-ibuprofen + D-glucuronate + H+ in the cytosol. 2-hydroxy-S-ibuprofen beta-glucuronidase, encoded by 868188.3.1960_56.peg.
- 2-Hydroxy Carbamazepine Glucuronide + H2O -> 2-Hydroxycarbamazepine + D-glucuronate in the cytosol. 2-Hydroxy Carbamazepine Glucuronide beta-glucuronidase, encoded by 868188.3.1960_56.peg.
- 2-Hydroxymetronidazole Glucuronide + H2O -> 2-Hydroxymetronidazole + D-glucuronate in the cytosol. 2-Hydroxymetronidazole Glucuronide beta-glucuronidase, encoded by 868188.3.1960_56.peg.
- 3-hydroxy S-ibuprofen-glucuronide + H2O -> 3-hydroxy S-ibuprofen + D-glucuronate + H+ in the cytosol. 3-hydroxy S-ibuprofen beta-glucuronidase, encoded by 868188.3.1960_56.peg.
- 3-Hydroxy Carbamazepine Glucuronide + H2O -> 3-Hydroxycarbamazepine + D-glucuronate in the cytosol. 3-Hydroxy Carbamazepine Glucuronide beta-glucuronidase, encoded by 868188.3.1960_56.peg.
- 3-Hydroxydesloratadine Glucuronide + H2O -> 3-Hydroxydesloratadine + D-glucuronate in the cytosol. 3-Hydroxydesloratadine Glucuronide beta-glucuronidase, encoded by 868188.3.1960_56.peg.
- 3-Hydroxy N-Desethylamiodarone Glucuronide (3-Hydroxy_MDEA_Glc) (M15) + H2O -> 3-Hydroxy N-Desethylamiodarone (3-Hydroxy_MDEA) (M8) + D-glucuronate in the cytosol. 3-Hydroxy N-Desethylamiodarone Glucuronide (3-Hydroxy_MDEA_Glc) (M15) beta-glucuronidase, encoded by 868188.3.1960_56.peg.
- 3-Hydroxymorphinan O-Glucuronide + H2O -> 3-Hydroxymorphinan + D-glucuronate in the cytosol. 3-Hydroxymorphinan O-Glucuronide beta-glucuronidase, encoded by 868188.3.1960_56.peg.
- 4-Dehydroxytempol 1-O-Glucuronide + H2O -> 4-Dehydroxytempol + D-glucuronate + H+ in the cytosol. 4-Dehydroxytempol 1-O-Glucuronide beta-glucuronidase, encoded by 868188.3.1960_56.peg.
- 4-OH-midazolam-glucuronide + H2O -> 4-OH-midazolam + D-glucuronate in the cytosol. 4-OH-midazolam-glucuronide beta-glucuronidase, encoded by 868188.3.1960_56.peg.
- 4-Hydroxydiclofenac Glucuronide + H2O -> 4-Hydroxydiclofenac + D-glucuronate + H+ in the cytosol. 4-Hydroxydiclofenac Glucuronide beta-glucuronidase, encoded by 868188.3.1960_56.peg.
- 4-Hydroxybenzyl Ketoprofen Glucuronide + H2O -> 4-Hydroxybenzyl Ketoprofen + D-glucuronate + H+ in the cytosol. 4-Hydroxybenzyl Ketoprofen Glucuronide beta-glucuronidase, encoded by 868188.3.1960_56.peg.
- 4-Hydroxy Levamisole Glucuronide + H2O -> 4-Hydroxy Levamisole (M1) + D-glucuronate in the cytosol. 4-Hydroxy Levamisole Glucuronide beta-glucuronidase, encoded by 868188.3.1960_56.peg.
- 4-Hydroxymethamphetamine Glucuronide + H2O -> 4-Hydroxymethamphetamine + D-glucuronate + H+ in the cytosol. 4-Hydroxymethamphetamine Glucuronide beta-glucuronidase, encoded by 868188.3.1960_56.peg.
- 4-Hydroxypropranolol Glucuronide + H2O -> 4-Hydroxypropanolol + D-glucuronate in the cytosol. 4-Hydroxypropranolol Glucuronide beta-glucuronidase, encoded by 868188.3.1960_56.peg.
- 4-Hydroxy Triazolam Glucuronide + H2O -> 4-Hydroxytriazolam + D-glucuronate in the cytosol. 4-Hydroxy Triazolam Glucuronide beta-glucuronidase, encoded by 868188.3.1960_56.peg.
- 4-Hydroxyvoriconazole Glucuronide + H2O -> 4-Hydroxyvoriconazole + D-glucuronate + H+ in the cytosol. 4-Hydroxyvoriconazole Glucuronide beta-glucuronidase, encoded by 868188.3.1960_56.peg.
- 5-hydroxy-fluvastatin-glucuronide + H2O -> 5-hydroxy-fluvastatin + D-glucuronate in the cytosol. 5-hydroxy-fluvastatin-glucuronide beta-glucuronidase, encoded by 868188.3.1960_56.peg.
- 5-Hydroxy-Sulfapyridine-O-Glucuronide + H2O -> 5-Hydroxy-Sulfapyridine + D-glucuronate + H+ in the cytosol. 5-Hydroxy-Sulfapyridine-O-Glucuronide beta-glucuronidase, encoded by 868188.3.1960_56.peg.
- 6-beta-OH-gliclazide-glucuronide + H2O -> 6-beta-OH-gliclazide + D-glucuronate in the cytosol. 6-beta-OH-gliclazide-glucuronide beta-glucuronidase, encoded by 868188.3.1960_56.peg.
- 6-hydroxy-fluvastatin-glucuronide + H2O -> 6-hydroxy-fluvastatin + D-glucuronate in the cytosol. 6-hydroxy-fluvastatin-glucuronide beta-glucuronidase, encoded by 868188.3.1960_56.peg.
- 7-beta-OH-gliclazide-glucuronide + H2O -> 7-beta-OH-gliclazide + D-glucuronate in the cytosol. 7-beta-OH-gliclazide beta-glucuronidase, encoded by 868188.3.1960_56.peg.
- 7-hydroxy-Efavirenz Glucuronide + H2O -> 7-hydroxy-Efavirenz + D-glucuronate + H+ in the cytosol. 7-hydroxy-Efavirenz Glucuronide beta-glucuronidase, encoded by 868188.3.1960_56.peg.
- 8,14-Dihydroxyefavirenz Glucuronide + H2O -> 8,14-Dihydroxyefavirenz + D-glucuronate + H+ in the cytosol. 8 14-Dihydroxyefavirenz Glucuronide beta-glucuronidase, encoded by 868188.3.1960_56.peg.
- 8-hydroxy-Efavirenz Glucuronide + H2O -> 8-hydroxy-Efavirenz + D-glucuronate + H+ in the cytosol. 8-hydroxy-Efavirenz Glucuronide beta-glucuronidase, encoded by 868188.3.1960_56.peg.
- Acetaminophen glucuronide + H2O -> acetaminophen/ paracetamol + D-glucuronate in the cytosol. Acetaminophen glucuronide beta-glucuronidase, encoded by 868188.3.1960_56.peg.
- Acetaminophen Glucuronide + H2O -> acetaminophen/ paracetamol + D-glucuronate in the cytosol. Acetaminophen Glucuronide beta-glucuronidase, encoded by 868188.3.1960_56.peg.
- Acetyl 4-Aminobenzoylglycine Glucuronide + H2O -> Acetyl 4-Aminobenzoylglycine + D-glucuronate in the cytosol. Acetyl 4-Aminobenzoylglycine Glucuronide beta-glucuronidase, encoded by 868188.3.1960_56.peg.
- O2 [periplasm] + R788 (Fostamatinib) [periplasm] -> CO2 [periplasm] + H+ [cytosol] + phosphate [cytosol] + R406 [periplasm]. Glycerone Phosphate Phosphohydrolase (Fostamatinib), periplasmatic, no gene assigned.
- 4-Hydroxyalprazolam Glucuronide + H2O -> 4-Hydroxyalprazolam + D-glucuronate in the cytosol. 4-Hydroxyalprazolam Glucuronide beta-glucuronidase, encoded by 868188.3.1960_56.peg.
- Alpha-Hydroxyalprazolam Glucuronide + H2O -> Alpha-Hydroxyalprazolam + D-glucuronate in the cytosol. Alpha-Hydroxyalprazolam Glucuronide beta-glucuronidase, encoded by 868188.3.1960_56.peg.
- Desmethylalfentanil Glucuronide (AM14 Glucuronide) + H2O -> Desmethylalfentanil (AM14) + D-glucuronate + H+ in the cytosol. Desmethylalfentanil Glucuronide (AM14 Glucuronide) beta-glucuronidase, encoded by 868188.3.1960_56.peg.
- AM1c-glucuronide (cyclosporine) + H2O -> AM1c (cyclosporine) + D-glucuronate in the cytosol. AM1c-glucuronide (cyclosporine) beta-glucuronidase, encoded by 868188.3.1960_56.peg.
- N-(4-Hydroxyphenyl)Propanamide Glucuronide (AM5 Glucuronide) + H2O -> N-(4-Hydroxyphenyl)Propanamide (AM5) + D-glucuronate + H+ in the cytosol. N-(4-Hydroxyphenyl)Propanamide Glucuronide (AM5 Glucuronide) beta-glucuronidase, encoded by 868188.3.1960_56.peg.
- Desmethylnoralfentanil Glucuronide (AM6 Glucuronide) + H2O -> Desmethylnoralfentanil (AM6) + D-glucuronate + H+ in the cytosol. Desmethylnoralfentanil Glucuronide (AM6 Glucuronide) beta-glucuronidase, encoded by 868188.3.1960_56.peg.
- Carboxylamiodarone Glucuronide (M19) + H2O -> Carboxylamiodarone (M12) + D-glucuronate + H+ in the cytosol. Carboxylamiodarone Glucuronide (M19) beta-glucuronidase, encoded by 868188.3.1960_56.peg.
- Amiodarone Glucuronide (M16) + H2O -> Amiodarone + D-glucuronate + H+ in the cytosol. Amiodarone Glucuronide (M16) beta-glucuronidase, encoded by 868188.3.1960_56.peg.
- Amantadine M6 Glucuronide + H2O -> Oxidation Product Of M3 M6 + D-glucuronate in the cytosol. Amantadine M6 Glucuronide beta-glucuronidase, encoded by 868188.3.1960_56.peg.
- 4-Aminobenzoylglycine Glucuronide + H2O -> 4-Aminobenzoylglycine + D-glucuronate in the cytosol. 4-Aminobenzoylglycine Glucuronide beta-glucuronidase, encoded by 868188.3.1960_56.peg.
- atorvastatin-acyl-glucuronide / G2 -> atorvastatin-lactone + D-glucuronate in the cytosol. atorvastatin-acyl-glucuronide / G2 beta-glucuronidase, encoded by 868188.3.1960_56.peg.
- atorvastatin-ether-glucuronide -G1 + 2 H2O -> atorvastatin-acid + 2 D-glucuronate in the cytosol. atorvastatin-ether-glucuronide -G1 beta-glucuronidase, encoded by 868188.3.1960_56.peg.
- atorvastatin-lactone-ether-glucuronide / G3 + H2O -> atorvastatin-lactone + D-glucuronate in the cytosol. atorvastatin-lactone-ether-glucuronide / G3 beta-glucuronidase, encoded by 868188.3.1960_56.peg.
- Bis-(P-Hydroxy-Phenyl)-Pyridyl-2-Methane Glucuronide + H2O -> (Bis-(P-Hydroxyphenyl)-Pyridyl-2-Methane + D-glucuronate + H+ in the cytosol. Bis-(P-Hydroxy-Phenyl)-Pyridyl-2-Methane Glucuronide beta-glucuronidase, encoded by 868188.3.1960_56.peg.
- BILR M10 + H2O -> BILR 355 + D-glucuronate + H+ in the cytosol. BILR M10 beta-glucuronidase, encoded by 868188.3.1960_56.peg.
- BILR M12 + H2O -> BILR M7 + D-glucuronate + H+ in the cytosol. BILR M12 beta-glucuronidase, encoded by 868188.3.1960_56.peg.
- BILR M15 + H2O -> BILR M14 + D-glucuronate + H+ in the cytosol. BILR M15 beta-glucuronidase, encoded by 868188.3.1960_56.peg.
- BILR M16 + H2O -> BILR 355 + D-glucuronate + H+ in the cytosol. BILR M16 beta-glucuronidase, encoded by 868188.3.1960_56.peg.
- Bosentan Glucuronide + H2O -> Bosentan + D-glucuronate + H+ in the cytosol. Bosentan Glucuronide beta-glucuronidase, encoded by 868188.3.1960_56.peg.
- Benzoic Acid Glucuronide + H2O -> benzoate + D-glucuronate + H+ in the cytosol. Benzoic Acid Glucuronide beta-glucuronidase, encoded by 868188.3.1960_56.peg.
- Chloramphenicol [periplasm] + H+ [cytosol] + NADPH [cytosol] <-> H2O [cytosol] + NADP+ [cytosol] + Nitrosochloramphenicol [periplasm]. Chloramphenicol Microbiota nitroreduction, periplasmatic, no gene assigned.
- S-carboxy ibuprofen glucuronide + H2O -> S-carboxy ibuprofen + D-glucuronate + H+ in the cytosol. S-carboxy ibuprofen beta-glucuronidase, encoded by 868188.3.1960_56.peg.
- Carbamazepine Glucuronide + H2O -> Carbamazepine + D-glucuronate in the cytosol. Carbamazepine Glucuronide beta-glucuronidase, encoded by 868188.3.1960_56.peg.
- 4 H+ [cytosol] + 0.5 O2 [cytosol] + Ubiquinol-8 [cytosol] -> H2O [cytosol] + 4 H+ [periplasm] + Ubiquinone-8 [cytosol]. Cytochrome Cbb3 oxidase (Ubiquinol), periplasmatic, no gene assigned.
- CD6168 Glucuronide + H2O -> CD6168 + D-glucuronate + 2 H+ in the cytosol. CD6168 Glucuronide beta-glucuronidase, encoded by 868188.3.1960_56.peg.
- Chloramphenicol 3-Glucuronide + H2O -> Chloramphenicol + D-glucuronate in the cytosol. Chloramphenicol 3-Glucuronide beta-glucuronidase, encoded by 868188.3.1960_56.peg.
- Carboxycelecoxib Glucuronide + H2O -> Carboxycelecoxib + D-glucuronate + H+ in the cytosol. Carboxycelecoxib Glucuronide beta-glucuronidase, encoded by 868188.3.1960_56.peg.
- Celecoxib Glucuronide + H2O -> Celecoxib + D-glucuronate in the cytosol. Celecoxib Glucuronide beta-glucuronidase, encoded by 868188.3.1960_56.peg.
- Clopidogrel Acyl-Beta-D-Glucuronide + H2O -> Clopidogrel Carboxylic Acid + D-glucuronate in the cytosol. Clopidogrel Acyl-Beta-D-Glucuronide beta-glucuronidase, encoded by 868188.3.1960_56.peg.
- cerivastatin-M1-glucuronide + H2O -> cerivastatin-M1 + D-glucuronate in the cytosol. cerivastatin-M1-glucuronide beta-glucuronidase, encoded by 868188.3.1960_56.peg.
- cerivastatin-M23-glucuronide + H2O -> cerivastatin-M23 + D-glucuronate in the cytosol. cerivastatin-M23-glucuronide beta-glucuronidase, encoded by 868188.3.1960_56.peg.
- Clonazepam [periplasm] + 3 H+ [cytosol] + 3 NADPH [cytosol] <-> 7-Aminoclonazepam [periplasm] + 2 H2O [cytosol] + 3 NADP+ [cytosol]. Clonazepam Microbiota nitroreduction, periplasmatic, no gene assigned.
- Deaminated Amiodarone Glucuronide (M14) + H2O -> Deaminated Amiodarone (M5) + D-glucuronate in the cytosol. Deaminated Amiodarone Glucuronide (M14) beta-glucuronidase, encoded by 868188.3.1960_56.peg.
- Diclofenac Acyl Glucuronide + H2O -> Diclofenac + D-glucuronate + H+ in the cytosol. Diclofenac Acyl Glucuronide beta-glucuronidase, encoded by 868188.3.1960_56.peg.
- Di-N-Desethylamiodarone Glucuronide Conjugate (DDEA_Glc) + H2O -> Di-N-Desethylamiodarone (DDEA) + D-glucuronate in the cytosol. Di-N-Desethylamiodarone Glucuronide Conjugate (DDEA_Glc) beta-glucuronidase, encoded by 868188.3.1960_56.peg.
- Desmethylastemozole Glucuronide + H2O -> Desmethylastemizole + D-glucuronate in the cytosol. Desmethylastemozole Glucuronide beta-glucuronidase, encoded by 868188.3.1960_56.peg.
- Digoxin 16-Glucuronide + H2O -> Digoxin + D-glucuronate + H+ in the cytosol. Digoxin 16-Glucuronide beta-glucuronidase, encoded by 868188.3.1960_56.peg.
- Deleobuvir Glucuronide + H2O -> Deleobuvir + D-glucuronate + 2 H+ in the cytosol. Deleobuvir Glucuronide beta-glucuronidase, encoded by 868188.3.1960_56.peg.
- Donepezil Metabolite M11 + H2O -> 6-O-Desmethyldonepezil + D-glucuronate in the cytosol. Donepezil Metabolite M11 beta-glucuronidase, encoded by 868188.3.1960_56.peg.
- Donepezil Metabolite M12 + H2O -> 5-O-Desmethyl Donepezil + D-glucuronate in the cytosol. Donepezil Metabolite M12 beta-glucuronidase, encoded by 868188.3.1960_56.peg.
- Donepezil Metabolite M13 + H2O -> Donepezil Metabolite M9 + D-glucuronate in the cytosol. Donepezil Metabolite M13 beta-glucuronidase, encoded by 868188.3.1960_56.peg.
- Donepezil Metabolite M14 + H2O -> Donepezil Metabolite M9 + D-glucuronate in the cytosol. Donepezil Metabolite M14 beta-glucuronidase, encoded by 868188.3.1960_56.peg.
- Etravarine Dihydroxylated Glucuronide + H2O -> Etravarine Dihydroxylated (M4, M5, M6) + D-glucuronate + H+ in the cytosol. Etravarine Dihydroxylated Glucuronide beta-glucuronidase, encoded by 868188.3.1960_56.peg.
- Dihydroxyvoriconazole Glucuronide + H2O -> Dihydroxyvoriconazole + D-glucuronate + H+ in the cytosol. Dihydroxyvoriconazole Glucuronide beta-glucuronidase, encoded by 868188.3.1960_56.peg.
- Dextrorphan O-Glucuronide + H2O -> Dextrorphan + D-glucuronate + H+ in the cytosol. Dextrorphan O-Glucuronide beta-glucuronidase, encoded by 868188.3.1960_56.peg.
- Efavirenz Glucuronide + H2O -> Efavirenz + D-glucuronate + H+ in the cytosol. Efavirenz Glucuronide beta-glucuronidase, encoded by 868188.3.1960_56.peg.
- Eltrombopag Glucuronide (M2) + H2O -> Eltrombopag + D-glucuronate + H+ in the cytosol. Eltrombopag Glucuronide (M2) beta-glucuronidase, encoded by 868188.3.1960_56.peg.
- Eltrombopag M4 (Glucuronide Conjugate) + H2O -> D-glucuronate + H+ + Sb_Y (Intermediate Of M4) in the cytosol. Eltrombopag M4 (Glucuronide Conjugate) beta-glucuronidase, encoded by 868188.3.1960_56.peg.
- 17beta-estradiol 3-glucosiduronic acid + H2O -> Estradiol c + D-glucuronate + H+ in the cytosol. Estradiol-17-glucuronide beta-glucuronidase, encoded by 868188.3.1960_56.peg.
- 16-Glucuronide-estriol + H2O -> Estriol c + D-glucuronate + H+ in the cytosol. Estriol-16-glucuronide beta-glucuronidase, encoded by 868188.3.1960_56.peg.
- estrone 3-glucosiduronic acid + H2O -> Estrone cytosol + D-glucuronate + H+ in the cytosol. Estrone-3-glucuronide beta-glucuronidase, encoded by 868188.3.1960_56.peg.
- Ezetimibe Glucuronide + H2O -> Ezetimibe + D-glucuronate in the cytosol. Ezetimibe Glucuronide beta-glucuronidase, encoded by 868188.3.1960_56.peg.
- 5-Fluorocytosine + H2O + H+ -> 5-Fluorouracil + Ammonium in the cytosol. Cytosine Deaminase (5-Fluorocytosine), encoded by 868188.3.421.peg.
- 5-Fluorocytosine + H2O + H+ -> 5-Fluorouracil + Ammonium in the periplasm. Cytosine Deaminase (5-Fluorocytosine), periplasmatic, no gene assigned.
- fluvstatin-glucuronide + H2O -> fluvastatin + D-glucuronate in the cytosol. fluvstatin-glucuronide beta-glucuronidase, encoded by 868188.3.1960_56.peg.
- des-isopropyl-dihydro-fluvastatin-tetranor-glucuronide + H2O -> des-isopropyl-dihydro-fluvastatin-tetranor + D-glucuronate in the cytosol. des-isopropyl-dihydro-fluvastatin-tetranor-glucuronide beta-glucuronidase, encoded by 868188.3.1960_56.peg.
- Galantamine Glucuronide + H2O -> D-glucuronate + Galantamine in the cytosol. Galantamine Glucuronide beta-glucuronidase, encoded by 868188.3.1960_56.peg.
- Gemfibrozil 1-O-Beta-Glucuronide + H2O -> D-glucuronate + Gemfibrozil + H+ in the cytosol. Gemfibrozil 1-O-Beta-Glucuronide beta-glucuronidase, encoded by 868188.3.1960_56.peg.
- M3 Glucuronide + H2O -> D-glucuronate + Gemfibrozil M3 (Benzoic Acid Metabolite) + H+ in the cytosol. M3 Glucuronide beta-glucuronidase, encoded by 868188.3.1960_56.peg.
- M2 Glucuronide + H2O -> D-glucuronate + Gemfibrozil M2 (Benzyl Alcohol Metabolite) + H+ in the cytosol. M2 Glucuronide beta-glucuronidase, encoded by 868188.3.1960_56.peg.
- M1 Glucuronide + H2O -> D-glucuronate + Gemfibrozil M1 (4-Ring Hydroxylated Metabolite) + H+ in the cytosol. M1 Glucuronide beta-glucuronidase, encoded by 868188.3.1960_56.peg.
- glucuronide-thiomethyl-acetaminophen conjugate + H2O -> D-glucuronate + thiomethyl-conjugate-acetaminophen in the cytosol. glucuronide-thiomethyl-acetaminophen conjugate beta-glucuronidase, encoded by 868188.3.1960_56.peg.
- ATP [cytosol] + H2O [cytosol] + potassium [periplasm] -> ADP [cytosol] + H+ [periplasm] + potassium [cytosol] + phosphate [cytosol]. H+/K+ Gastric/Non-Gastric P-ATPase And ABC ATPase, periplasmatic (EC 3.6.3.10, 3.6.3.12), no gene assigned.
- H2O + Hesperetin 3,7-Diglucuronide -> D-glucuronate + Hesperetin 7-O-Glucuronide (Aglycone Of Hesperidin) in the cytosol. Hesperetin 3 7-Diglucuronide beta-glucuronidase, encoded by 868188.3.1960_56.peg.
- H2O + Hesperetin 7-O-Glucuronide (Aglycone Of Hesperidin) -> D-glucuronate + Hesperetin in the cytosol. Hesperetin 7-O-Glucuronide (Aglycone Of Hesperidin) beta-glucuronidase, encoded by 868188.3.1960_56.peg.
- H2O + Hesperetin 3,7-Diglucuronide -> D-glucuronate + Hesperetin 3-O-Glucuronide (Aglycone Of Hesperidin) in the cytosol. Hesperetin 3 7-Diglucuronide beta-glucuronidase, encoded by 868188.3.1960_56.peg.
- H2O + Hesperetin 3-O-Glucuronide (Aglycone Of Hesperidin) -> D-glucuronate + Hesperetin in the cytosol. Hesperetin 3-O-Glucuronide (Aglycone Of Hesperidin) beta-glucuronidase, encoded by 868188.3.1960_56.peg.
- H2O + Hesperetin 3-O-Glucuronide 7-Sulfate -> D-glucuronate + H+ + Hesperetin 7-O-Sulfate in the cytosol. Hesperetin 3-O-Glucuronide 7-Sulfate beta-glucuronidase, encoded by 868188.3.1960_56.peg.
- H2O + Hesperetin 7-O-Glucuronide 3-Sulfate -> D-glucuronate + H+ + Hesperetin 3-O-Sulfate in the cytosol. Hesperetin 7-O-Glucuronide 3-Sulfate beta-glucuronidase, encoded by 868188.3.1960_56.peg.
- H2O + ibuprofen acyl glucuronide -> D-glucuronate + H+ + ibuprofen-S in the cytosol. ibuprofen acyl glucuronide beta-glucuronidase, encoded by 868188.3.1960_56.peg.
- H2O + Indomethacin Glucuronide -> D-glucuronate + H+ + Indomethacin in the cytosol. Indomethacin Glucuronide beta-glucuronidase, encoded by 868188.3.1960_56.peg.
- H2O + Indanyl Glucuronide M1 -> D-glucuronate + H+ + Indinavir in the cytosol. Indanyl Glucuronide M1 beta-glucuronidase, encoded by 868188.3.1960_56.peg.
- H2O + Isosorbide 5-Mononitrate 2-Beta-D-Glucuronide -> D-glucuronate + Isosorbide 5-Mononitrate in the cytosol. Isosorbide 5-Mononitrate 2-Beta-D-Glucuronide beta-glucuronidase, encoded by 868188.3.1960_56.peg.
- H2O + Ketoprofen Glucuronide -> D-glucuronate + H+ + Ketoprofen (2-(3-Benzoylphenyl)Propionic Acid) in the cytosol. Ketoprofen Glucuronide beta-glucuronidase, encoded by 868188.3.1960_56.peg.
- H2O + Losartan-N1-glucuronide -> D-glucuronate + H+ + Losartan in the cytosol. Losartan-N1-glucuronide beta-glucuronidase, encoded by 868188.3.1960_56.peg.
- H2O + Losartan-M4 (glucuronide derivative) -> D-glucuronate + H+ + Losartan-E3174/ losartan-M6 in the cytosol. Losartan-M4 (glucuronide derivative) beta-glucuronidase, encoded by 868188.3.1960_56.peg.
- H2O + Losartan-N2-glucuronide / Losartan-M7 -> D-glucuronate + H+ + Losartan in the cytosol. Losartan-N2-glucuronide / Losartan-M7 beta-glucuronidase, encoded by 868188.3.1960_56.peg.
- H2O + Midazolam-Glucuronide -> D-glucuronate + H+ + Midazolam in the cytosol. Midazolam-glucuronide beta-glucuronidase, encoded by 868188.3.1960_56.peg.
- H2O + Midazolam Glucuronide -> D-glucuronate + Midazolam in the cytosol. Midazolam Glucuronide beta-glucuronidase, encoded by 868188.3.1960_56.peg.
- H2O + Misonidazole Glucuronide -> D-glucuronate + Misonidazole in the cytosol. Misonidazole Glucuronide beta-glucuronidase, encoded by 868188.3.1960_56.peg.
- H2O + Morphine 3-Glucuronide -> D-glucuronate + H+ + Morphine in the cytosol. Morphine 3-Glucuronide beta-glucuronidase, encoded by 868188.3.1960_56.peg.
- H2O + Morphine 6-Glucuronide -> D-glucuronate + H+ + Morphine in the cytosol. Morphine 6-Glucuronide beta-glucuronidase, encoded by 868188.3.1960_56.peg.
- H2O + Metronidazole Beta-D-Glucuronide -> D-glucuronate + Metronidazole in the cytosol. Metronidazole Beta-D-Glucuronide beta-glucuronidase, encoded by 868188.3.1960_56.peg.
- H2O + Nisoldipine (M5) Glucuronide -> D-glucuronate + H+ + Nisoldipine (M5) in the cytosol. Nisoldipine (M5) Glucuronide beta-glucuronidase, encoded by 868188.3.1960_56.peg.
- H2O + H+ + Norverapamil Glucuronide -> D-glucuronate + Norverapamil in the cytosol. Norverapamil Glucuronide beta-glucuronidase, encoded by 868188.3.1960_56.peg.
- Norverapamil [cytosol] -> Norverapamil [periplasm]. beta-glucuronidase reaction product export Norverapamil, periplasmatic, no gene assigned.
- 3 H+ [periplasm] + 3 NADPH [cytosol] + Nitrazepam, Benzalin, Neozepam [periplasm] <-> 7-Amino Nitrozepam [periplasm] + 2 H2O [periplasm] + 3 NADP+ [cytosol]. Nitrazepam Microbiota nitroreduction, periplasmatic, no gene assigned.
- N-Hydroxylated Phenacetin Glucuronide + H2O -> N-Hydroxylated Phenacetin + D-glucuronate in the cytosol. N-Hydroxylated Phenacetin Glucuronide beta-glucuronidase, encoded by 868188.3.1960_56.peg.
- H2O + O-Desmethylepigalantamine Glucuronide -> D-glucuronate + O-Desmethylepigalantamine in the cytosol. O-Desmethylepigalantamine Glucuronide beta-glucuronidase, encoded by 868188.3.1960_56.peg.
- H2O + O-Desmethylgalantamine Glucuronide -> D-glucuronate + O-Desmethylgalantamine in the cytosol. O-Desmethylgalantamine Glucuronide beta-glucuronidase, encoded by 868188.3.1960_56.peg.
- H2O + Etravarine Monohydroxylated Glucuronide (M7) -> D-glucuronate + H+ + Etravarine Monohydroxylated (M1, M2, M3) in the cytosol. Etravarine Monohydroxylated Glucuronide (M7) beta-glucuronidase, encoded by 868188.3.1960_56.peg.
- H2O + Phenobarbital O-Glucuronide -> D-glucuronate + P-Hydroxyphenobarbital in the cytosol. Phenobarbital O-Glucuronide beta-glucuronidase, encoded by 868188.3.1960_56.peg.
- H2O + 3-(3-Hydroxyphenyl)Propionate Glucuronide -> D-glucuronate + p-hydroxyphenylpropionic acid in the cytosol. 3-(3-Hydroxyphenyl)Propionate Glucuronide beta-glucuronidase, encoded by 868188.3.1960_56.peg.
- H2O + Phenacetin Glucuronide -> N-Hydroxylated Phenacetin + D-glucuronate in the cytosol. Phenacetin Glucuronide beta-glucuronidase, encoded by 868188.3.1960_56.peg.
- H2O + Probenecid Acyl Beta-D-Glucuronide -> D-glucuronate + H+ + Probenecid in the cytosol. Probenecid Acyl Beta-D-Glucuronide beta-glucuronidase, encoded by 868188.3.1960_56.peg.
- H2O + Prontosil Glucuronide -> D-glucuronate + Prontosil in the cytosol. Prontosil Glucuronide beta-glucuronidase, encoded by 868188.3.1960_56.peg.
- H2O + Propranolol Glucuronide -> D-glucuronate + Propranolol in the cytosol. Propranolol Glucuronide beta-glucuronidase, encoded by 868188.3.1960_56.peg.
- H2O + Paroxetine Mii Glucuronide -> D-glucuronate + H+ + Paroxetine Mii in the cytosol. Paroxetine Mii Glucuronide beta-glucuronidase, encoded by 868188.3.1960_56.peg.
- H2O + Paroxetine Mi Glucuronide -> D-glucuronate + H+ + Paroxetine Mi in the cytosol. Paroxetine Mi Glucuronide beta-glucuronidase, encoded by 868188.3.1960_56.peg.
- 2 H2O + pitavastatin-glucuronide -> 2 D-glucuronate + 2 H+ + pitavastatin in the cytosol. pitavastatin-glucuronide beta-glucuronidase, encoded by 868188.3.1960_56.peg.
- H2O + pravastatin glucuronide -> D-glucuronate + pravastatin in the cytosol. pravastatin glucuronide beta-glucuronidase, encoded by 868188.3.1960_56.peg.
- H2O + Lactam N-Glucuronide Of R406 -> D-glucuronate + H+ + R406 in the cytosol. Lactam N-Glucuronide Of R406 beta-glucuronidase, encoded by 868188.3.1960_56.peg.
- H2O + Glucuronide R529 -> D-glucuronate + H+ + R529 in the cytosol. Glucuronide R529 beta-glucuronidase, encoded by 868188.3.1960_56.peg.
- H2O + regorafenib-N-ß-glucuronide -> D-glucuronate + H+ + Regorafenib in the cytosol. Regorafenib-glucuronide beta-glucuronidase, encoded by 868188.3.1960_56.peg.
- H2O + Repaglinide Acyl-Beta-D-Glucuronide -> D-glucuronate + H+ + Repaglinide in the cytosol. Repaglinide Acyl-Beta-D-Glucuronide beta-glucuronidase, encoded by 868188.3.1960_56.peg.
- H2O + SKF 104557 Carbamyl Glucuronide -> CO2 + D-glucuronate + H+ + SKF 104557 (N-Despropyl Ropinirole) in the cytosol. SKF 104557 Carbamyl Glucuronide beta-glucuronidase, encoded by 868188.3.1960_56.peg.
- H2O + SKF 96990 Glucuronide -> D-glucuronate + SKF 96990 in the cytosol. SKF 96990 Glucuronide beta-glucuronidase, encoded by 868188.3.1960_56.peg.
- H2O + SKF 89124 Glucuronide -> D-glucuronate + Hydroxy Ropinirole in the cytosol. SKF 89124 Glucuronide beta-glucuronidase, encoded by 868188.3.1960_56.peg.
- 2 H2O + rosuvastatin-glucuronide -> 2 D-glucuronate + 2 H+ + rosuvastatin in the cytosol. rosuvastatin-glucuronide beta-glucuronidase, encoded by 868188.3.1960_56.peg.
- R-6-Hydroxywarfarin Glucuronate + H2O -> R-6-Hydroxywarfarin + D-glucuronate + 2 H+ in the cytosol. R-6-Hydroxywarfarin Glucuronate beta-glucuronidase, encoded by 868188.3.1960_56.peg.
- R-7-Hydroxy Warfarin Glucuronate + H2O -> R-7-Hydroxywarfarin + D-glucuronate + 2 H+ in the cytosol. R-7-Hydroxy Warfarin Glucuronate beta-glucuronidase, encoded by 868188.3.1960_56.peg.
- R-8-Hydroxywarfarin Glucuronate + H2O -> R-8-Hydroxywarfarin + D-glucuronate + 2 H+ in the cytosol. R-8-Hydroxywarfarin Glucuronate beta-glucuronidase, encoded by 868188.3.1960_56.peg.
- H2O + SCH 488128 -> Ezetimibe + D-glucuronate in the cytosol. SCH 488128 beta-glucuronidase, encoded by 868188.3.1960_56.peg.
- H2O + SCH 57871 Glucuronide -> D-glucuronate + SCH 57871 in the cytosol. SCH 57871 Glucuronide beta-glucuronidase, encoded by 868188.3.1960_56.peg.
- 2-Demethylmenaquinol 8 [cytosol] + selenate [periplasm] -> 2-Demethylmenaquinone 8 [cytosol] + H2O [periplasm] + selenite [periplasm]. Selenate reductase (2-demethylmenaquinone), periplasmatic, no gene assigned.
- Menaquinol 8 [cytosol] + selenate [periplasm] -> H2O [periplasm] + Menaquinone 8 [cytosol] + selenite [periplasm]. Selenate reductase (Menaquinol), periplasmatic, no gene assigned.
- H2O + Nw 1689 Acyl Glucuronide -> D-glucuronate + H+ + Nw 1689 (N-Dealkylated Safinamide) in the cytosol. Nw 1689 Acyl Glucuronide beta-glucuronidase, encoded by 868188.3.1960_56.peg.
- H2O + Sulfathiazole Glucuronide -> D-glucuronate + Sulfathiazole in the cytosol. Sulfathiazole Glucuronide beta-glucuronidase, encoded by 868188.3.1960_56.peg.
- H2O + simvastatin-acyl-glucuronide -> D-glucuronate + H+ + simvastatin dihydroxy acid form in the cytosol. simvastatin-acyl-glucuronide beta-glucuronidase, encoded by 868188.3.1960_56.peg.
- H2O + 2-Sulfamoylacetylphenol Glucuronide -> D-glucuronate + H+ + 2-Sulfamoylacetylphenol in the cytosol. 2-Sulfamoylacetylphenol Glucuronide beta-glucuronidase, encoded by 868188.3.1960_56.peg.
- H2O + SN38 glucuronide -> D-glucuronate + H+ + SN-38 in the cytosol. SN38 glucuronide beta-glucuronidase, encoded by 868188.3.1960_56.peg.
- H2O + Sulfinpyrazone Glucuronide -> D-glucuronate + Sulfinpyrazone in the cytosol. Sulfinpyrazone Glucuronide beta-glucuronidase, encoded by 868188.3.1960_56.peg.
- H2O + Sulfinpyrazone Sulfone Glucuronide -> D-glucuronate + Sulfinpyrazone Sulfone in the cytosol. Sulfinpyrazone Sulfone Glucuronide beta-glucuronidase, encoded by 868188.3.1960_56.peg.
- H2O + Sitagliptin M3 (Ether Glucuronide Conjugate Of A Hydroxylated Derivative) -> D-glucuronate + Sitagliptin in the cytosol. Sitagliptin M3 (Ether Glucuronide Conjugate Of A Hydroxylated Derivative) beta-glucuronidase, encoded by 868188.3.1960_56.peg.
- H2O + H+ + Sitagliptin M4 (N-Carbomyl Glucuronide Conjugate) -> CO2 + D-glucuronate + Sitagliptin in the cytosol. Sitagliptin M4 (N-Carbomyl Glucuronide Conjugate) beta-glucuronidase, encoded by 868188.3.1960_56.peg.
- S-4-Hydroxywarfarin Glucuronate + H2O -> S-4-Hydroxywarfarin + D-glucuronate + 2 H+ in the cytosol. S-4-Hydroxywarfarin Glucuronate beta-glucuronidase, encoded by 868188.3.1960_56.peg.
- S-6-Hydroxywarfarin Glucuronate + H2O -> S-6-Hydroxywarfarin + D-glucuronate + 2 H+ in the cytosol. S-6-Hydroxywarfarin Glucuronate beta-glucuronidase, encoded by 868188.3.1960_56.peg.
- H2O + N-(2-Methyl-3-Chlorophenyl)-Anthranilic Acid -> D-glucuronate + H+ + Tolfenamic Acid in the cytosol. N-(2-Methyl-3-Chlorophenyl)-Anthranilic Acid beta-glucuronidase, encoded by 868188.3.1960_56.peg.
- H2O + Troglitazone Glucuronide -> D-glucuronate + Troglitazone in the cytosol. Troglitazone Glucuronide beta-glucuronidase, encoded by 868188.3.1960_56.peg.
- 2 H+ [periplasm] + NADH [cytosol] + NADP+ [cytosol] -> 2 H+ [cytosol] + NAD+ [cytosol] + NADPH [cytosol]. NAD(P) transhydrogenase, periplasmatic (EC 1.6.1.1), no gene assigned.
- H2O + N-(2-Hydroxymethyl-3-Chlorophenyl)-Anthranilic Acid -> D-glucuronate + H+ + Tolfenamic Acid 2 in the cytosol. N-(2-Hydroxymethyl-3-Chlorophenyl)-Anthranilic Acid beta-glucuronidase, encoded by 868188.3.1960_56.peg.
- H2O + N-(2-Hydroxymethyl-3-Chloro-4-Hydroxyphenyl)-Anthranilic Acid -> D-glucuronate + H+ + Tolfenamic Acid 2A in the cytosol. N-(2-Hydroxymethyl-3-Chloro-4-Hydroxyphenyl)-Anthranilic Acid beta-glucuronidase, encoded by 868188.3.1960_56.peg.
- H2O + N-(2-Formyl-3-Chlorophenyl) Anthranilic Acid -> D-glucuronate + H+ + Tolfenamic Acid 3 in the cytosol. N-(2-Formyl-3-Chlorophenyl) Anthranilic Acid beta-glucuronidase, encoded by 868188.3.1960_56.peg.
- H2O + Tolfenamic Acid M4A -> D-glucuronate + H+ + Tolfenamic Acid 1A in the cytosol. Tolfenamic Acid M4A beta-glucuronidase, encoded by 868188.3.1960_56.peg.
- H2O + N-(2-Methyl-3- Chloro-4-Hydroxyphenyl)-Anthranilic Acid -> D-glucuronate + H+ + Tolfenamic Acid 1A in the cytosol. N-(2-Methyl-3- Chloro-4-Hydroxyphenyl)-Anthranilic Acid beta-glucuronidase, encoded by 868188.3.1960_56.peg.
- H2O + Tolfenamic Acid M5A -> D-glucuronate + Tolfenamic Acid 1B in the cytosol. Tolfenamic Acid M5A beta-glucuronidase, encoded by 868188.3.1960_56.peg.
- H2O + Tolfenamic Acid M5B -> D-glucuronate + N-(2-Methyl-3-Chloro-5-Hydroxyphenyl)-Anthranilic Acid in the cytosol. Tolfenamic Acid M5B beta-glucuronidase, encoded by 868188.3.1960_56.peg.
- H2O + N-(2-Methyl-3-Chloro-5-Hydroxyphenyl)-Anthranilic Acid -> D-glucuronate + H+ + Tolfenamic Acid 1B in the cytosol. N-(2-Methyl-3-Chloro-5-Hydroxyphenyl)-Anthranilic Acid beta-glucuronidase, encoded by 868188.3.1960_56.peg.
- H2O + N-(2-Carboxy-3-Chlorophenyl)-Anthranilic Acid -> D-glucuronate + H+ + Tolfenamic Acid 4 in the cytosol. N-(2-Carboxy-3-Chlorophenyl)-Anthranilic Acid beta-glucuronidase, encoded by 868188.3.1960_56.peg.
- H2O + N-(2-Methyl-3-Chloro-4-Metoxyphenyl)-Anthranilic Acid -> D-glucuronate + H+ + Tolfenamic Acid 1X in the cytosol. N-(2-Methyl-3-Chloro-4-Metoxyphenyl)-Anthranilic Acid beta-glucuronidase, encoded by 868188.3.1960_56.peg.
- H2O + Telmisartan Glucuronide -> D-glucuronate + H+ + Telmisartan in the cytosol. Telmisartan Glucuronide beta-glucuronidase, encoded by 868188.3.1960_56.peg.
- H2O + Tolcapone N-Acetyl Amino Glucuronide -> D-glucuronate + Tolcapone N-Acetyl Amino Metabolite in the cytosol. Tolcapone N-Acetyl Amino Glucuronide beta-glucuronidase, encoded by 868188.3.1960_56.peg.
- H2O + Tolcapone Amine Glucuronide -> D-glucuronate + Tolcapone Amine Derivative in the cytosol. Tolcapone Amine Glucuronide beta-glucuronidase, encoded by 868188.3.1960_56.peg.
- H2O + Tolcapone 3-Beta-D-Glucuronide -> D-glucuronate + Tolcapone in the cytosol. Tolcapone 3-Beta-D-Glucuronide beta-glucuronidase, encoded by 868188.3.1960_56.peg.
- H2O + Tempol 1-O-Glucuronide And 4-O-Glucoside -> D-glucuronate + H+ + Tempol 4-O-Glucoside in the cytosol. Tempol 1-O-Glucuronide And 4-O-Glucoside beta-glucuronidase, encoded by 868188.3.1960_56.peg.
- H2O + Tempol 4-O-Glucuronide -> D-glucuronate + H+ + Tempol Hydroxylamine in the cytosol. Tempol 4-O-Glucuronide beta-glucuronidase, encoded by 868188.3.1960_56.peg.
- H2O + thiomethyl-sulphoxide-acetaminophen-glucuronide -> D-glucuronate + thiomethyl-sulphoxide-conjugate-acetaminophen in the cytosol. thiomethyl-sulphoxide-acetaminophen-glucuronide beta-glucuronidase, encoded by 868188.3.1960_56.peg.
- 2 S-Adenosyl-L-homocysteine + Eltrombopag M3 (Glucuronide Conjugate) + 4 H+ + 2 NADH -> 2 S-Adenosyl-L-methionine + D-glucuronate + 2 NAD+ + Sb-611855 (Intermediate Of M3) in the cytosol. Eltrombopag M3 (Glucuronide Conjugate) beta-glucuronidase, encoded by 868188.3.1960_56.peg.
- S-Adenosyl-L-methionine + glucuronide-conjugate of 3-methoxy-acetaminophen + H2O -> 3-methoxy-acetaminophen + S-Adenosyl-L-homocysteine + D-glucuronate + H+ in the cytosol. glucuronide-conjugate of 3-methoxy-acetaminophen beta-glucuronidase, encoded by 868188.3.1960_56.peg.